Xenobiotic tolerance in an organism or community that the file does not name
Subsystem of SRR9222232.asm1 (Gibbons-Lab/2021_microbiome_course_data), a genome-scale metabolic model of an organism or community that the file does not name. It holds 10 reactions and 1 gene.
The model file names no subsystems; reactions are grouped by the subsystem or pathway that their identifiers have in BiGG, VMH, KEGG or MetaCyc, so a group may be only a fragment of its pathway.

reaction | equation | compartment | EC | gene rule | PMID
TNTR1: TNT nitroreductase 4 Hydroxylamino 2 6 dinitrotoluene | H+ + 2 NADPH + 2 4 6 Trinitrotoluene -> 4 Hydroxylamino 2 6 dinitrotoluene + H2O + 2 NADP+ | cytosol | - | k79_140_109 | -
TNTHAC1: 2 4 6 dinitrotoluene meisenheimer dihydrideTNT derived hydroxylamines condensation | 4 Hydroxylamino 2 6 dinitrotoluene + 2 4 6 trinitrotoluene Meisenheimer dihydride complex -> N N bis 3 5 dinitrotolyl amine + H2O + Nitrite | cytosol | - | none (spontaneous) | -
DNTAep: N N bis 3 5 dinitrotolyl  amine extrusion pump | N N bis 3 5 dinitrotolyl amine [cytosol] + H+ [periplasm] -> N N bis 3 5 dinitrotolyl amine [extracellular space] + H+ [cytosol] | several | - | - | -
TNTR1x: TNT nitroreductase 4 Hydroxylamino 2 6 dinitrotoluene | H+ + 2 NADH + 2 4 6 Trinitrotoluene -> 4 Hydroxylamino 2 6 dinitrotoluene + H2O + 2 NAD+ | cytosol | - | k79_140_109 | -
TNTR2: TNT nitroreductase 2 Hydroxylamino 4 6 dinitrotoluene | H+ + 2 NADPH + 2 4 6 Trinitrotoluene -> 2 Hydroxylamino 4 6 dinitrotoluene + H2O + 2 NADP+ | cytosol | - | k79_140_109 | -
TNTHAC2: 2 4 6 dinitrotoluene meisenheimer dihydrideTNT derived hydroxylamines condensation | 2 Hydroxylamino 4 6 dinitrotoluene + 2 4 6 trinitrotoluene Meisenheimer dihydride complex -> N 2 methyl 3 5 dinitrophenyl 4 methyl 3 5 dinitroaniline + H2O + Nitrite | cytosol | - | none (spontaneous) | -
MDNTHAep: N  2 methyl 3 5 dinitrophenyl  4 methyl 3 5 dinitroaniline extrusion pump | N 2 methyl 3 5 dinitrophenyl 4 methyl 3 5 dinitroaniline [cytosol] + H+ [periplasm] -> N 2 methyl 3 5 dinitrophenyl 4 methyl 3 5 dinitroaniline [extracellular space] + H+ [cytosol] | several | - | - | -
TNTR2x: TNT nitroreductase 2 Hydroxylamino 4 6 dinitrotoluene | H+ + 2 NADH + 2 4 6 Trinitrotoluene -> 2 Hydroxylamino 4 6 dinitrotoluene + H2O + 2 NAD+ | cytosol | - | k79_140_109 | -
TNTR3: TNT nitroreductase Meisenheimer monohydride complex forming | H+ + NADPH + 2 2 4 6 Trinitrotoluene -> NADP+ + 2 2 4 6 Trinitrotoluene Meisenheimer monohydride complex | cytosol | - | k79_140_109 | -
TNTR4: TNT nitroreductase Meisenheimer dihydride complex forming | H+ + NADPH + 2 2 4 6 Trinitrotoluene Meisenheimer monohydride complex -> NADP+ + 2 2 4 6 trinitrotoluene Meisenheimer dihydride complex | cytosol | - | k79_140_109 | -